Silicibacter_pomeroyi_DSS-3_SEED_model (yw595/SEED): Valine degradation
Organism: Ruegeria pomeroyi
7 reactions and 16 genes.

1. 2-Methylpropanoyl-CoA:(acceptor) 2,3-oxidoreductase, EC 1.3.99.3
   FAD + Isobutyryl-CoA <-> FADH2 + Methacrylyl-CoA  (cytosol)
   Genes: peg.2783

2. (S)-3-Hydroxyisobutyryl-CoA hydro-lyase, EC 4.2.1.17
   H2O + Methacrylyl-CoA <-> (S)-3-Hydroxyisobutyryl-CoA  (cytosol)
   Genes: (peg.2288) or (peg.2784) or (peg.400) or (peg.676) or (peg.681) or (peg.966)

3. (S)-3-Hydroxyisobutyryl-CoA hydrolase, EC 3.1.2.4
   H2O + (S)-3-Hydroxyisobutyryl-CoA -> CoA + H+ + 3-Hydroxyisobutyrate  (cytosol)
   Genes: peg.2784

4. 3-Hydroxy-2-methylpropanoate:NAD+ oxidoreductase, EC 1.1.1.31
   NAD + 3-Hydroxyisobutyrate <-> NADH + H+ + 3-Oxo-2-methylpropanoate  (cytosol)
   Genes: (peg.1846) or (peg.1877) or (peg.2785) or (peg.2986) or (peg.3354) or (peg.420) or (peg.622) or (peg.676)

5. 2-Methyl-3-oxopropanoate:NAD+ oxidoreductase (CoA-propanoylating), EC 1.2.1.27
   NAD + CoA + 3-Oxo-2-methylpropanoate <-> NADH + CO2 + Propionyl-CoA  (cytosol)
   Genes: peg.2775

6. rxn07431, EC 1.2.4.4
   Lipoamide + 2-Methyl-1-hydroxypropyl-TPP <-> TPP + S-(2-Methylpropionyl)-dihydrolipoamide  (cytosol)
   Genes: peg.1199

7. rxn07430, EC 1.2.4.4
   TPP + H+ + 3-Methyl-2-oxobutanoate -> CO2 + 2-Methyl-1-hydroxypropyl-TPP  (cytosol)
   Genes: peg.1199